P3_E10 (Mvgnu/glyclact): Alternate Carbon Metabolism
Organism: an organism or community that the file does not name
205 reactions and 192 genes.
The model file names no subsystems; reactions are grouped by the subsystem or pathway that their identifiers have in BiGG, VMH, KEGG or MetaCyc, so a group may be only a fragment of its pathway.

1. 2-dehydro-D-gluconate reductase (NADH) (2DGLCNRx)
   2-Dehydro-D-gluconate + H+ + Nicotinamide adenine dinucleotide - reduced → D-Gluconate + Nicotinamide adenine dinucleotide  (cytosol)
   Genes: CIOKGNMK_02453

2. 5-keto-D-gluconate 5-reductase (5DKGR)
   D-Gluconate + Nicotinamide adenine dinucleotide ⇌ 5-Dehydro-D-gluconate + H+ + Nicotinamide adenine dinucleotide - reduced  (cytosol)
   Genes: CIOKGNMK_03664 or CIOKGNMK_04116

3. 5-dehydro-D-gluconate reductase (5DGLCNR), EC 1.1.1.69
   5-Dehydro-D-gluconate + H+ + Nicotinamide adenine dinucleotide phosphate - reduced → D-Gluconate + Nicotinamide adenine dinucleotide phosphate  (cytosol)
   Genes: CIOKGNMK_00491 or CIOKGNMK_04116

4. Gluconokinase (GNK), EC 2.7.1.12
   ATP + D-Gluconate → 6-Phospho-D-gluconate + ADP + H+  (cytosol)
   Genes: CIOKGNMK_02218

5. Phosphogluconate phosphatase (GNP)
   6-Phospho-D-gluconate + H2O → D-Gluconate + Phosphate  (cytosol)
   Genes: CIOKGNMK_02491 or CIOKGNMK_04983

6. L-idonate 5-dehydrogenase (IDOND), EC 1.1.1.264, 1.1.1.366
   5-Dehydro-D-gluconate + H+ + Nicotinamide adenine dinucleotide - reduced ⇌ L-Idonate + Nicotinamide adenine dinucleotide  (cytosol)
   Genes: CIOKGNMK_04117

7. L-indonate 5-dehydrogenase (NADP) (IDOND2), EC 1.1.1.264
   5-Dehydro-D-gluconate + H+ + Nicotinamide adenine dinucleotide phosphate - reduced → L-Idonate + Nicotinamide adenine dinucleotide phosphate  (cytosol)
   Genes: CIOKGNMK_04117

8. 2-dehydro-D-gluconate reductase (NADPH) (2DGLCNRy), EC 1.1.1.215
   2-Dehydro-D-gluconate + H+ + Nicotinamide adenine dinucleotide phosphate - reduced → D-Gluconate + Nicotinamide adenine dinucleotide phosphate  (cytosol)
   Genes: CIOKGNMK_02453

9. 2-Inosose dehydratase (2INSD), EC 4.2.1.44
   2-Inosose → D-2,3-Diketo 4-deoxy-epi-inositol + H2O  (cytosol)
   Genes: CIOKGNMK_03752

10. 3-hydroxycinnamate hydroxylase (3HCINNMH), EC 1.14.13.127
   3-hydroxycinnamic acid + H+ + Nicotinamide adenine dinucleotide - reduced + O2 → 2,3-dihydroxicinnamic acid + H2O + Nicotinamide adenine dinucleotide  (cytosol)

11. 2,3-dihydroxycinnamate 1,2-dioxygenase (DHCINDO), EC 1.13.11.16
   2,3-dihydroxicinnamic acid + O2 → H+ + 2-hydroxy-6-ketononatrienedioate  (cytosol)

12. 2-hydroxy-6-ketononotrienedioate hydrolase (HKNTDH), EC 3.7.1.14
   H2O + 2-hydroxy-6-ketononatrienedioate → Fumarate + H+ + 2-Oxopent-4-enoate  (cytosol)

13. 2-oxopent-4-enoate hydratase (OP4ENH), EC 4.2.1.80
   H2O + 2-Oxopent-4-enoate → 4-Hydroxy-2-oxopentanoate  (cytosol)

14. 4-hydroxy-2-oxopentanoate aldolase (HOPNTAL), EC 4.1.2.n4, 4.1.3.39
   4-Hydroxy-2-oxopentanoate → Acetaldehyde + Pyruvate  (cytosol)

15. Aldehyde dehydrogenase (acetaldehyde, NAD) (ALDD2x), EC 1.2.1.3, 1.2.1.5
   Acetaldehyde + H2O + Nicotinamide adenine dinucleotide → Acetate + 2 H+ + Nicotinamide adenine dinucleotide - reduced  (cytosol)
   Genes: CIOKGNMK_00193 or CIOKGNMK_01576 or CIOKGNMK_03598

16. Aldehyde dehydrogenase (acetaldehyde, NADP) (ALDD2y), EC 1.2.1.-, 1.2.1.4, 1.2.1.5
   Acetaldehyde + H2O + Nicotinamide adenine dinucleotide phosphate → Acetate + 2 H+ + Nicotinamide adenine dinucleotide phosphate - reduced  (cytosol)
   Genes: CIOKGNMK_00193 or CIOKGNMK_00485 or CIOKGNMK_02875 or CIOKGNMK_03020 or CIOKGNMK_03847

17. 2-dehydro-3-deoxy-6-phosphogalactonate aldolase (DDPGALA), EC 4.1.2.21, 4.1.2.55
   2-Dehydro-3-deoxy-D-galactonate 6-phosphate ⇌ Glyceraldehyde 3-phosphate + Pyruvate  (cytosol)
   Genes: CIOKGNMK_02467

18. Glyceraldehyde-3-phosphate phosphatase (GAPP)
   Glyceraldehyde 3-phosphate + H2O → D-Glyceraldehyde + Phosphate  (cytosol)
   Genes: CIOKGNMK_03666

19. Alcohol dehydrogenase (glycerol) (ALCD19), EC 1.1.1.21, 1.1.1.72
   D-Glyceraldehyde + H+ + Nicotinamide adenine dinucleotide - reduced ⇌ Glycerol + Nicotinamide adenine dinucleotide  (cytosol)
   Genes: CIOKGNMK_01122 or CIOKGNMK_01738 or CIOKGNMK_02876 or CIOKGNMK_03598 or CIOKGNMK_03893

20. Glycerol dehydrogenase (GLYCDx), EC 1.1.1.6
   Glycerol + Nicotinamide adenine dinucleotide → Dihydroxyacetone + H+ + Nicotinamide adenine dinucleotide - reduced  (cytosol)
   Genes: CIOKGNMK_01218 or CIOKGNMK_04417

21. Dihydroxyacetone phosphotransferase (DHAPT), EC 2.7.1.121
   Dihydroxyacetone + Phosphoenolpyruvate → Dihydroxyacetone phosphate + Pyruvate  (cytosol)
   Genes: (CIOKGNMK_04237 and CIOKGNMK_04238) or (CIOKGNMK_02061 and CIOKGNMK_04237 and CIOKGNMK_04238)

22. Alkaline phosphatase (ALKP), EC 3.1.3.1, 3.1.3.2
   Dihydroxyacetone phosphate + H2O → Dihydroxyacetone + Phosphate  (cytosol)
   Genes: CIOKGNMK_01863 or CIOKGNMK_04983

23. L-fuculose 1-phosphate aldolase (FCLPA), EC 4.1.2.17
   L-Fuculose 1-phosphate ⇌ Dihydroxyacetone phosphate + L-Lactaldehyde  (cytosol)
   Genes: CIOKGNMK_00590 or CIOKGNMK_01638 or CIOKGNMK_03738

24. Glycerol-3-phosphate dehydrogenase (NADP) (G3PD2), EC 1.1.1.94
   Glycerol 3-phosphate + Nicotinamide adenine dinucleotide phosphate ⇌ Dihydroxyacetone phosphate + H+ + Nicotinamide adenine dinucleotide phosphate - reduced  (cytosol)
   Genes: CIOKGNMK_03526

25. Rhamnulose-1-phosphate aldolase (RMPA), EC 4.1.2.19
   L-Rhamnulose 1-phosphate ⇌ Dihydroxyacetone phosphate + L-Lactaldehyde  (cytosol)
   Genes: CIOKGNMK_00934

26. Tagatose-bisphosphate aldolase (TGBPA), EC 4.1.2.40
   D-Tagatose 1,6-biphosphate ⇌ Dihydroxyacetone phosphate + Glyceraldehyde 3-phosphate  (cytosol)
   Genes: CIOKGNMK_00771 or CIOKGNMK_03212 or CIOKGNMK_04069

27. Lactaldehyde dehydrogenase (LCADi), EC 1.2.1.22
   H2O + L-Lactaldehyde + Nicotinamide adenine dinucleotide → 2 H+ + L-Lactate + Nicotinamide adenine dinucleotide - reduced  (cytosol)
   Genes: CIOKGNMK_00942 or CIOKGNMK_01576 or CIOKGNMK_03598

28. Lacaldehyde reductase (S-propane-1,2-diol forming) (LCARS), EC 1.1.1.77
   H+ + L-Lactaldehyde + Nicotinamide adenine dinucleotide - reduced ⇌ (S)-Propane-1,2-diol + Nicotinamide adenine dinucleotide  (cytosol)
   Genes: CIOKGNMK_02657 or CIOKGNMK_03893

29. Lacaldehyde reductase (S-propane-1,2-diol forming) (LCARSyi)
   H+ + L-Lactaldehyde + Nicotinamide adenine dinucleotide phosphate - reduced → (S)-Propane-1,2-diol + Nicotinamide adenine dinucleotide phosphate  (cytosol)
   Genes: CIOKGNMK_02191

30. Glycerol kinase (GLYK), EC 2.7.1.30
   ATP + Glycerol → ADP + Glycerol 3-phosphate + H+  (cytosol)
   Genes: CIOKGNMK_01540 or CIOKGNMK_03510

31. Glycerol-3-phosphatase (G3PT), EC 3.1.3.2, 3.1.3.21
   Glycerol 3-phosphate + H2O → Glycerol + Phosphate  (cytosol)
   Genes: CIOKGNMK_02929 or CIOKGNMK_04770

32. 3-(3-hydroxy-phenyl)propionate hydroxylase (3HPPPNH), EC 1.14.13.127
   3-(3-hydroxy-phenyl)propionate + H+ + Nicotinamide adenine dinucleotide - reduced + O2 → 3-(2,3-Dihydroxyphenyl)propanoate + H2O + Nicotinamide adenine dinucleotide  (cytosol)

33. 2,3-dihydroxypheylpropionate 1,2-dioxygenase (HPPPNDO), EC 1.13.11.16
   3-(2,3-Dihydroxyphenyl)propanoate + O2 → H+ + 2-Hydroxy-6-oxonona-2,4-diene-1,9-dioate  (cytosol)

34. 2-hydroxy-6-ketonona-2,4-dienedioic acid hydrolase (HKNDDH), EC 3.7.1.14
   H2O + 2-Hydroxy-6-oxonona-2,4-diene-1,9-dioate → H+ + 2-Oxopent-4-enoate + Succinate  (cytosol)

35. Alpha-amylase (AAMYL)
   1,4-alpha-D-glucan → Maltohexaose  (cytosol)

36. Amylomaltase (maltohexaose) (AMALT4), EC 2.4.1.25
   Maltose + Maltohexaose → D-Glucose + Maltoheptaose  (cytosol)
   Genes: CIOKGNMK_00643

37. Xylose isomerase (XYLI2), EC 5.3.1.5
   D-Glucose ⇌ D-Fructose  (cytosol)
   Genes: CIOKGNMK_02427

38. Hexokinase (D-fructose:ATP) (HEX7), EC 2.7.1.1, 2.7.1.4
   ATP + D-Fructose → ADP + D-Fructose 6-phosphate + H+  (cytosol)
   Genes: CIOKGNMK_02836

39. Allulose 6-phosphate epimerase (ALLULPE), EC 5.1.3.-
   Allulose 6-phosphate ⇌ D-Fructose 6-phosphate  (cytosol)
   Genes: CIOKGNMK_04264

40. D-fructose 6-phosphate phosphatase (F6PP)
   D-Fructose 6-phosphate + H2O → D-Fructose + Phosphate  (cytosol)
   Genes: CIOKGNMK_01841 or CIOKGNMK_02298 or CIOKGNMK_02470 or CIOKGNMK_02929 or CIOKGNMK_04983

41. Mannitol-1-phosphate 5-dehydrogenase (M1PD), EC 1.1.1.17
   D-Mannitol 1-phosphate + Nicotinamide adenine dinucleotide ⇌ D-Fructose 6-phosphate + H+ + Nicotinamide adenine dinucleotide - reduced  (cytosol)
   Genes: CIOKGNMK_02394

42. Mannose-6-phosphate isomerase (MAN6PI), EC 5.3.1.8
   D-Mannose 6-phosphate ⇌ D-Fructose 6-phosphate  (cytosol)
   Genes: CIOKGNMK_00732

43. Sorbitol-6-phosphate dehydrogenase (SBTPD), EC 1.1.1.140
   Nicotinamide adenine dinucleotide + D-Sorbitol 6-phosphate ⇌ D-Fructose 6-phosphate + H+ + Nicotinamide adenine dinucleotide - reduced  (cytosol)

44. Maltodextrin glucosidase (maltoheptaose) (MLTG5), EC 3.2.1.20
   H2O + Maltoheptaose → D-Glucose + Maltohexaose  (cytosol)
   Genes: CIOKGNMK_00798

45. Maltodextrin glucosidase (maltohexaose) (MLTG4), EC 3.2.1.20
   H2O + Maltohexaose → D-Glucose + Maltopentaose  (cytosol)
   Genes: CIOKGNMK_00798

46. Amylomaltase (maltopentaose) (AMALT3), EC 2.4.1.25
   Maltose + Maltopentaose → D-Glucose + Maltohexaose  (cytosol)
   Genes: CIOKGNMK_00643

47. Maltodextrin phosphorylase (maltohexaose) (MLTP2), EC 2.4.1.1
   Maltohexaose + Phosphate ⇌ D-Glucose 1-phosphate + Maltopentaose  (cytosol)
   Genes: CIOKGNMK_03757

48. Maltodextrin phosphorylase (maltopentaose) (MLTP1), EC 2.4.1.1
   Maltopentaose + Phosphate ⇌ D-Glucose 1-phosphate + Maltotetraose  (cytosol)
   Genes: CIOKGNMK_03757

49. Maltodextrin phosphorylase (maltoheptaose) (MLTP3), EC 2.4.1.1
   Maltoheptaose + Phosphate ⇌ D-Glucose 1-phosphate + Maltohexaose  (cytosol)
   Genes: CIOKGNMK_03757

50. Phosphoglucomutase (PGMT), EC 5.4.2.2, 5.4.2.5, 5.4.2.8
   D-Glucose 1-phosphate ⇌ D-Glucose 6-phosphate  (cytosol)
   Genes: CIOKGNMK_04783 or CIOKGNMK_04983

51. Fructoselysine phosphate deglycase (FRULYSDG)
   Fructoselysine Phosphate + H2O ⇌ D-Glucose 6-phosphate + L-Lysine  (cytosol)

52. Alpha,alpha-trehalose-phosphate synthase (UDP-forming) (TRE6PS), EC 2.4.1.15
   D-Glucose 6-phosphate + UDPglucose → H+ + Alpha,alpha'-Trehalose 6-phosphate + UDP  (cytosol)
   Genes: CIOKGNMK_03624

53. Trehalose-6-phosphate hydrolase (TRE6PH), EC 3.2.1.122, 3.2.1.93
   H2O + Alpha,alpha'-Trehalose 6-phosphate → D-Glucose 6-phosphate + D-Glucose  (cytosol)
   Genes: CIOKGNMK_03562

54. Trehalose-phosphatase (TRE6PP), EC 3.1.3.12
   H2O + Alpha,alpha'-Trehalose 6-phosphate → Phosphate + Trehalose  (cytosol)
   Genes: CIOKGNMK_03623

55. Maltose trehalose isomerase (MTI), EC 5.4.99.16
   Trehalose ⇌ Maltose  (cytosol)
   Genes: CIOKGNMK_03762

56. Amylomaltase (maltotriose) (AMALT1), EC 2.4.1.25
   Maltose + Maltotriose → D-Glucose + Maltotetraose  (cytosol)
   Genes: CIOKGNMK_00643

57. Amylomaltase (maltotetraose) (AMALT2), EC 2.4.1.25
   Maltose + Maltotetraose → D-Glucose + Maltopentaose  (cytosol)
   Genes: CIOKGNMK_00643

58. Maltodextrin glucosidase (maltopentaose) (MLTG3), EC 3.2.1.20, 3.2.1.74
   H2O + Maltopentaose → D-Glucose + Maltotetraose  (cytosol)
   Genes: CIOKGNMK_00798

59. Maltodextrin glucosidase (maltotetraose) (MLTG2)
   H2O + Maltotetraose → D-Glucose + Maltotriose  (cytosol)
   Genes: CIOKGNMK_00798

60. Maltodextrin glucosidase (maltotriose) (MLTG1), EC 3.2.1.20
   H2O + Maltotriose → D-Glucose + Maltose  (cytosol)
   Genes: CIOKGNMK_00798

61. Maltooligosyltrehalose synthase (maltotetraose) (MOTS1)
   Maltotetraose → Maltosyltrehalose  (cytosol)
   Genes: CIOKGNMK_00531

62. Maltooligosyltrehalose trehalohydrolase (maltosyltrehalose) (MOTH1)
   H2O + Maltosyltrehalose → Maltose + Trehalose  (cytosol)
   Genes: CIOKGNMK_00530

63. Alpha,alpha-trehalase (TREH), EC 3.2.1.28
   H2O + Trehalose → 2 D-Glucose  (cytosol)
   Genes: CIOKGNMK_04409

64. Maltooligosyltrehalose synthase (maltopentaose) (MOTS2)
   Maltopentaose → Maltotriosyltrehalose  (cytosol)
   Genes: CIOKGNMK_00531

65. Maltooligosyltrehalose trehalohydrolase (maltotriosyltrehalose) (MOTH2)
   H2O + Maltotriosyltrehalose → Maltotriose + Trehalose  (cytosol)
   Genes: CIOKGNMK_00530

66. UDPglucose--hexose-1-phosphate uridylyltransferase (UGLT), EC 2.7.7.12
   Alpha-D-Galactose 1-phosphate + UDPglucose ⇌ D-Glucose 1-phosphate + UDPgalactose  (cytosol)
   Genes: CIOKGNMK_01148

67. UDPglucose 4-epimerase (UDPG4E), EC 5.1.3.2
   UDPglucose ⇌ UDPgalactose  (cytosol)
   Genes: CIOKGNMK_01676

68. Maltooligosyltrehalose synthase (maltohexaose) (MOTS3)
   Maltohexaose → Maltotetraosyltrehalose  (cytosol)
   Genes: CIOKGNMK_00531

69. Maltooligosyltrehalose trehalohydrolase (maltotetraosyltrehalose) (MOTH3)
   H2O + Maltotetraosyltrehalose → Maltotetraose + Trehalose  (cytosol)
   Genes: CIOKGNMK_00530

70. Maltooligosyltrehalose synthase (maltoheptaose) (MOTS4)
   Maltoheptaose → Maltopentaosyltrehalose  (cytosol)
   Genes: CIOKGNMK_00531

71. Maltooligosyltrehalose trehalohydrolase (maltopentaosyltrehalose) (MOTH4)
   H2O + Maltopentaosyltrehalose → Maltopentaose + Trehalose  (cytosol)
   Genes: CIOKGNMK_00530

72. Arbutin 6-phosphate glucohydrolase (AB6PGH), EC 3.2.1.86
   Arbutin 6-phosphate + H2O → D-Glucose 6-phosphate + Hydroquinone  (cytosol)
   Genes: CIOKGNMK_00233 or CIOKGNMK_00541 or CIOKGNMK_03109 or CIOKGNMK_03110

73. N-acetylmuramate 6-phosphate hydrolase (ACM6PH), EC 4.2.1.126
   N-acetylmuramate 6-phosphate + H2O → N-Acetyl-D-glucosamine 6-phosphate + D-Lactate  (cytosol)
   Genes: CIOKGNMK_02164

74. N-acetylglucosamine-6-phosphate deacetylase (AGDC), EC 3.5.1.25
   N-Acetyl-D-glucosamine 6-phosphate + H2O → Acetate + D-Glucosamine 6-phosphate  (cytosol)
   Genes: CIOKGNMK_04414 or CIOKGNMK_04772

75. Glucosamine-6-phosphate deaminase (G6PDA), EC 3.5.99.6
   D-Glucosamine 6-phosphate + H2O → D-Fructose 6-phosphate + Ammonium  (cytosol)
   Genes: CIOKGNMK_04773

76. N-acetylmannosamine 6-phosphate epimerase (AMANAPEr), EC 5.1.3.9
   N-Acetyl-D-mannosamine 6-phosphate ⇌ N-Acetyl-D-glucosamine 6-phosphate  (cytosol)
   Genes: CIOKGNMK_00136

77. Adenosine hydrolase (ADNUC), EC 3.2.2.1, 3.2.2.7, 3.2.2.8
   Adenosine + H2O → Adenine + D-Ribose  (cytosol)
   Genes: CIOKGNMK_01932 or CIOKGNMK_04533

78. Ribokinase (RBK), EC 2.7.1.15
   ATP + D-Ribose → ADP + H+ + Alpha-D-Ribose 5-phosphate  (cytosol)
   Genes: CIOKGNMK_00066 or CIOKGNMK_02524 or CIOKGNMK_02540 or CIOKGNMK_03058

79. Phosphopentomutase (PPM), EC 5.4.2.2, 5.4.2.7
   Alpha-D-Ribose 1-phosphate ⇌ Alpha-D-Ribose 5-phosphate  (cytosol)
   Genes: CIOKGNMK_04478

80. Ribose 5-phosphate phosphatase (R5PP)
   H2O + Alpha-D-Ribose 5-phosphate → Phosphate + D-Ribose  (cytosol)
   Genes: CIOKGNMK_01841 or CIOKGNMK_02470 or CIOKGNMK_02929 or CIOKGNMK_04770 or CIOKGNMK_04983

81. Alcohol dehydrogenase (butanol) (ALCD4), EC 1.1.1.-
   Butanol + Nicotinamide adenine dinucleotide ⇌ Butanal + H+ + Nicotinamide adenine dinucleotide - reduced  (cytosol)
   Genes: CIOKGNMK_03893

82. Aldehyde dehydrogenase (butanal, NAD) (ALDD4)
   Butanal + H2O + Nicotinamide adenine dinucleotide → Butyrate (n-C4:0) + 2 H+ + Nicotinamide adenine dinucleotide - reduced  (cytosol)
   Genes: CIOKGNMK_01576

83. Acetyl-CoA:butyrate-CoA transferase (BUTCT), EC 2.8.3.8
   Acetyl-CoA + Butyrate (n-C4:0) → Acetate + Butanoyl-CoA  (cytosol)
   Genes: CIOKGNMK_00499

84. Aldehyde dehydrogenase (phenylacetaldehyde, NAD) (ALDD19xr), EC 1.2.1.39, 1.2.1.5
   H2O + Nicotinamide adenine dinucleotide + Phenylacetaldehyde ⇌ 2 H+ + Nicotinamide adenine dinucleotide - reduced + Phenylacetic acid  (cytosol)
   Genes: CIOKGNMK_03598

85. Aldehyde dehydrogenase (propanal, NADP) (ALDD3y)
   H2O + Nicotinamide adenine dinucleotide phosphate + Propanal → 2 H+ + Nicotinamide adenine dinucleotide phosphate - reduced + Propionate (n-C3:0)  (cytosol)
   Genes: CIOKGNMK_02875 or CIOKGNMK_03020

86. Acetate-CoA ligase (ADP-forming) (ACCOAL), EC 6.2.1.13
   ATP + Coenzyme A + Propionate (n-C3:0) → ADP + Phosphate + Propanoyl-CoA  (cytosol)
   Genes: CIOKGNMK_02168

87. Propanoyl-CoA:NADP+ 2-oxidoreductase (PCNO), EC 1.3.1.-, 1.3.1.84
   Nicotinamide adenine dinucleotide phosphate + Propanoyl-CoA ⇌ H+ + Nicotinamide adenine dinucleotide phosphate - reduced + Propenoyl-CoA  (cytosol)
   Genes: CIOKGNMK_04625

88. Phosphate acetyltransferase (PTA2), EC 2.3.1.222, 2.3.1.8
   Phosphate + Propanoyl-CoA → Coenzyme A + Propanoyl phosphate  (cytosol)
   Genes: CIOKGNMK_01845

89. Propionate kinase (PPAKr), EC 2.7.2.15
   ADP + Propanoyl phosphate ⇌ ATP + Propionate (n-C3:0)  (cytosol)
   Genes: CIOKGNMK_01844 or CIOKGNMK_03623

90. Allose kinase (ALLK), EC 2.7.1.55
   D-Allose + ATP → ADP + D-Allose 6-phosphate + H+  (cytosol)
   Genes: CIOKGNMK_04265

91. Allose 6-phosphate isomerase (ALLPI), EC 5.3.1.6
   D-Allose 6-phosphate ⇌ Allulose 6-phosphate  (cytosol)
   Genes: CIOKGNMK_00828

92. Allantoate amidohydrolase (ALLTAMH), EC 3.5.3.9
   Allantoate + 2 H2O + 2 H+ → CO2 + 2 Ammonium + (-)-Ureidoglycolate  (cytosol)
   Genes: CIOKGNMK_02758 or CIOKGNMK_02972

93. Altronate hydrolase (ALTRH), EC 4.2.1.7
   D-Altronate → 2-Dehydro-3-deoxy-D-gluconate + H2O  (cytosol)
   Genes: CIOKGNMK_04125

94. 2-dehydro-3-deoxygluconokinase (DDGLK), EC 2.7.1.178, 2.7.1.45
   2-Dehydro-3-deoxy-D-gluconate + ATP → 2-Dehydro-3-deoxy-D-gluconate 6-phosphate + ADP + H+  (cytosol)
   Genes: CIOKGNMK_02344 or CIOKGNMK_02451

95. N-acetyl-D-mannosamine kinase (AMANK), EC 2.7.1.60
   N-Acetyl-D-mannosamine + ATP → N-Acetyl-D-mannosamine 6-phosphate + ADP + H+  (cytosol)
   Genes: CIOKGNMK_02442 or CIOKGNMK_04771

96. L-arabinose isomerase (ARAI), EC 5.3.1.4, 5.3.1.5
   L-Arabinose ⇌ L-Ribulose  (cytosol)
   Genes: CIOKGNMK_04993

97. L-ribulokinase (L-ribulose) (RBK_L1), EC 2.7.1.16
   ATP + L-Ribulose → ADP + H+ + L-Ribulose 5-phosphate  (cytosol)
   Genes: CIOKGNMK_04994

98. L-ribulose-phosphate 4-epimerase (RBP4E), EC 5.1.3.4
   L-Ribulose 5-phosphate ⇌ D-Xylulose 5-phosphate  (cytosol)
   Genes: CIOKGNMK_01021 or CIOKGNMK_03437 or CIOKGNMK_03738

99. L-ascorbate 6-phosphate lactonase (ASCBPL), EC 3.1.1.-
   L-ascorbate-6-phosphate + H2O → 3-keto-L-gulonate-6-phosphate + H+  (cytosol)
   Genes: CIOKGNMK_00473

100. 3-keto-L-gulonate 6-phosphate decarboxylase (KG6PDC), EC 4.1.1.85
   3-keto-L-gulonate-6-phosphate + H+ → CO2 + L-Xylulose 5-phosphate  (cytosol)
   Genes: CIOKGNMK_03439

101. L-xylulose 5-phosphate 3-epimerase (X5PL3E), EC 5.-.-.-, 5.1.3.22
   L-Xylulose 5-phosphate → L-Ribulose 5-phosphate  (cytosol)
   Genes: CIOKGNMK_03438

102. 6-phospho-beta-glucosidase (BGLA1)
   6-Phospho-beta-D-glucosyl-(1,4)-D-glucose + H2O → D-Glucose 6-phosphate + D-Glucose  (cytosol)
   Genes: CIOKGNMK_00233 or CIOKGNMK_00541 or CIOKGNMK_03109

103. 3,5-cyclic-nucleotide phosphodiesterase (CDGUNPD)
   Cyclic diguanosine monophosphate + H2O → 5-Phosphoguanylyl(3->5)guanosine + H+  (cytosol)
   Genes: CIOKGNMK_00343 or CIOKGNMK_01018 or CIOKGNMK_01559 or CIOKGNMK_01704 or CIOKGNMK_01810 or CIOKGNMK_02343 or CIOKGNMK_02348 or CIOKGNMK_03014 or CIOKGNMK_03588 or CIOKGNMK_04549 or CIOKGNMK_04671 or CIOKGNMK_05015

104. Cytidine hydrolase (CYTDH), EC 3.2.2.3, 3.2.2.8
   Cytidine + H2O → Cytosine + D-Ribose  (cytosol)
   Genes: CIOKGNMK_01932 or CIOKGNMK_04533

105. 2-Deoxy-5-Keto-D-gluconate kinase (D5KGK), EC 2.7.1.92
   ATP + 2-Deoxy-5-keto-D-gluconic acid → ADP + 2-Deoxy-5-keto-D-gluconic acid 6-phosphate + H+  (cytosol)
   Genes: CIOKGNMK_03747 or CIOKGNMK_03749

106. 2-Deoxy-5-keto-D-gluconate 6-phosphate aldolase (D5KGPA), EC 4.1.2.29
   2-Deoxy-5-keto-D-gluconic acid 6-phosphate → Dihydroxyacetone phosphate + Malonate semialdehyde  (cytosol)

107. Diacetylchitobiose-6-phosphate hydrolase (DC6PH)
   Diacetylchitobiose-6-phosphate + H2O → N-Acetyl-D-glucosamine 6-phosphate + N-Acetyl-D-glucosamine  (cytosol)

108. 2,4-dihydroxyhept-2-ene-1,7-dioic acid aldolase (DHEDAA), EC 4.1.2.52
   2,4-Dihydroxyhept-2-enedioate → Pyruvate + Succinic semialdehyde  (cytosol)

109. 2,5-diketo-D-gluconate reductase (DKGLCNR1)
   2,5-diketo-D-gluconate + H+ + Nicotinamide adenine dinucleotide phosphate - reduced → 2-Dehydro-L-gulonate + Nicotinamide adenine dinucleotide phosphate  (cytosol)
   Genes: CIOKGNMK_02732 or CIOKGNMK_04061

110. 2-Dehydro-L-gulonate reductase to gluconate (NADH) (2DGULRGx)
   2-Dehydro-L-gulonate + H+ + Nicotinamide adenine dinucleotide - reduced → D-Gluconate + Nicotinamide adenine dinucleotide  (cytosol)
   Genes: CIOKGNMK_02453

111. 2-Dehydro-L-gulonate reductase to gluconate (NADPH) (2DGULRGy)
   2-Dehydro-L-gulonate + H+ + Nicotinamide adenine dinucleotide phosphate - reduced → D-Gluconate + Nicotinamide adenine dinucleotide phosphate  (cytosol)
   Genes: CIOKGNMK_02453

112. 2-dehydro-L-gulonate reductase (NADH) (2DGULRx)
   2-Dehydro-L-gulonate + H+ + Nicotinamide adenine dinucleotide - reduced → L-Idonate + Nicotinamide adenine dinucleotide  (cytosol)
   Genes: CIOKGNMK_02453

113. 2-dehydro-L-gulonate reductase (NADPH) (2DGULRy)
   2-Dehydro-L-gulonate + H+ + Nicotinamide adenine dinucleotide phosphate - reduced → L-Idonate + Nicotinamide adenine dinucleotide phosphate  (cytosol)
   Genes: CIOKGNMK_02453

114. 2,5-diketo-D-gluconate reductase (NADH) (DKGLCNR2x)
   2,5-diketo-D-gluconate + H+ + Nicotinamide adenine dinucleotide - reduced → 5-Dehydro-D-gluconate + Nicotinamide adenine dinucleotide  (cytosol)
   Genes: CIOKGNMK_02453

115. 2,5-diketo-D-gluconate reductase (NADPH) (DKGLCNR2y), EC 1.1.1.215
   2,5-diketo-D-gluconate + H+ + Nicotinamide adenine dinucleotide phosphate - reduced → 5-Dehydro-D-gluconate + Nicotinamide adenine dinucleotide phosphate  (cytosol)
   Genes: CIOKGNMK_02453

116. Deoxyribokinase (DRBK), EC 2.7.1.15
   ATP + Deoxyribose → 2-Deoxy-D-ribose 5-phosphate + ADP + H+  (cytosol)
   Genes: CIOKGNMK_00066 or CIOKGNMK_02540 or CIOKGNMK_03058

117. Deoxyribose-phosphate aldolase (DRPA), EC 4.1.2.4
   2-Deoxy-D-ribose 5-phosphate → Acetaldehyde + Glyceraldehyde 3-phosphate  (cytosol)
   Genes: CIOKGNMK_04480

118. Phosphopentomutase 2 (deoxyribose) (PPM2), EC 5.4.2.7
   2-Deoxy-D-ribose 1-phosphate ⇌ 2-Deoxy-D-ribose 5-phosphate  (cytosol)
   Genes: CIOKGNMK_04478

119. D(-)-tartrate dehydratase (DTARTD), EC 4.2.1.81
   D-tartrate → H2O + Oxaloacetate  (cytosol)
   Genes: CIOKGNMK_03600 or CIOKGNMK_04664

120. D-fructose 1-phosphate phosphatase (F1PP)
   D-Fructose 1-phosphate + H2O → D-Fructose + Phosphate  (cytosol)
   Genes: CIOKGNMK_01841 or CIOKGNMK_02470 or CIOKGNMK_02929 or CIOKGNMK_04983

121. Beta-fructofuranosidase (FFSD), EC 3.2.1.26
   H2O + Sucrose 6-phosphate → D-Fructose + D-Glucose 6-phosphate  (cytosol)

122. Formyl-CoA Transferase (FORCT), EC 2.8.3.16
   Formyl-CoA(4-) + Oxalate ⇌ Formate + Oxalyl-CoA  (cytosol)
   Genes: CIOKGNMK_01549

123. Fructose-1-phosphate kinase (FRUK), EC 2.7.1.56
   ATP + D-Fructose 1-phosphate → ADP + D-Fructose 1,6-bisphosphate + H+  (cytosol)
   Genes: CIOKGNMK_01748

124. Fructoselysine Kinase (FRULYSK)
   ATP + Fructoselysine → ADP + Fructoselysine Phosphate + H+  (cytosol)
   Genes: CIOKGNMK_03058

125. Glycerol-2-phosphate phosphatase (G2PP), EC 3.1.3.19
   Glycerol 2-phosphate + H2O → Glycerol + Phosphate  (cytosol)
   Genes: CIOKGNMK_00083 or CIOKGNMK_03251

126. Glycerol 2-phosphate phosphatase (periplasmic) (G2PPpp), EC 3.1.3.19
   Glycerol 2-phosphate + H2O → Glycerol + Phosphate  (periplasm)
   Genes: CIOKGNMK_03117

127. Galactarate dehydratase (GALCTD), EC 4.2.1.42
   D-Galactarate → 5-Dehydro-4-deoxy-D-glucarate + H2O  (cytosol)
   Genes: CIOKGNMK_03030 or CIOKGNMK_04678

128. 5-dehydro-4-deoxyglucarate aldolase (GLCRAL), EC 4.1.2.20
   5-Dehydro-4-deoxy-D-glucarate → 2-Hydroxy-3-oxopropanoate + Pyruvate  (cytosol)
   Genes: CIOKGNMK_04674

129. Hydroxypyruvate isomerase (HPYRI), EC 5.3.1.22
   Hydroxypyruvate ⇌ 2-Hydroxy-3-oxopropanoate  (cytosol)
   Genes: CIOKGNMK_02118

130. Tartronate semialdehyde reductase (TRSARr), EC 1.1.1.60
   2-Hydroxy-3-oxopropanoate + H+ + Nicotinamide adenine dinucleotide - reduced ⇌ (R)-Glycerate + Nicotinamide adenine dinucleotide  (cytosol)
   Genes: CIOKGNMK_01640 or CIOKGNMK_04673

131. L-galactonate oxidoreductase (GALCTLO), EC 1.1.1.
   L-Galactonate + Nicotinamide adenine dinucleotide → H+ + Nicotinamide adenine dinucleotide - reduced + D-Tagaturonate  (cytosol)
   Genes: CIOKGNMK_04532

132. Glucuronate isomerase (D-galacturonate) (GUI2), EC 5.3.1.12
   D-Galacturonate ⇌ D-Tagaturonate  (cytosol)
   Genes: CIOKGNMK_00794 or CIOKGNMK_04127

133. Tagaturonate reductase (TAGURr), EC 1.1.1.58
   D-Altronate + Nicotinamide adenine dinucleotide ⇌ H+ + Nicotinamide adenine dinucleotide - reduced + D-Tagaturonate  (cytosol)
   Genes: CIOKGNMK_04126

134. Galactonate dehydratase (GALCTND), EC 4.2.1.140, 4.2.1.6
   D-Galactonate → 2-Dehydro-3-deoxy-D-galactonate + H2O  (cytosol)
   Genes: CIOKGNMK_02466

135. 2-dehydro-3-deoxygalactonokinase (DDGALK), EC 2.7.1.178, 2.7.1.58
   2-Dehydro-3-deoxy-D-galactonate + ATP → 2-Dehydro-3-deoxy-D-galactonate 6-phosphate + ADP + H+  (cytosol)
   Genes: CIOKGNMK_02468

136. Aldose-1-epimerase (GALM2pp), EC 5.1.3.3
   Beta D-Galactose → D-Galactose  (periplasm)
   Genes: CIOKGNMK_01146

137. A-galactosidase (melibiose) (GALS3), EC 3.2.1.22
   H2O + Melibiose → D-Galactose + D-Glucose  (cytosol)
   Genes: CIOKGNMK_00798

138. Galactokinase (GALKr), EC 2.7.1.6
   ATP + D-Galactose ⇌ ADP + Alpha-D-Galactose 1-phosphate + H+  (cytosol)
   Genes: CIOKGNMK_01147 or CIOKGNMK_01680

139. Glucarate dehydratase (GLCRD), EC 4.2.1.40
   D-Glucarate → 5-Dehydro-4-deoxy-D-glucarate + H2O  (cytosol)
   Genes: CIOKGNMK_00851 or CIOKGNMK_04675 or CIOKGNMK_04676

140. Galactitol-1-phosphate dehydrogenase (GLTPD), EC 1.1.1.251
   Galactitol 1-phosphate + Nicotinamide adenine dinucleotide ⇌ H+ + Nicotinamide adenine dinucleotide - reduced + D-Tagatose 6-phosphate  (cytosol)
   Genes: CIOKGNMK_01709

141. Phosphofructokinase (PFK_2), EC 2.7.1.11, 2.7.1.144, 2.7.1.56
   ATP + D-Tagatose 6-phosphate → ADP + H+ + D-Tagatose 1,6-biphosphate  (cytosol)
   Genes: CIOKGNMK_00768 or CIOKGNMK_03518

142. L-gulonate reductase (GULNLR), EC 1.1.1.380
   L-gulonate + 2 Nicotinamide adenine dinucleotide → D-Fructuronate + 2 Nicotinamide adenine dinucleotide - reduced  (cytosol)

143. Glucuronate isomerase (D-glucuronate) (GUI1), EC 5.3.1.12
   D-Glucuronate ⇌ D-Fructuronate  (cytosol)
   Genes: CIOKGNMK_00794 or CIOKGNMK_04127

144. Mannonate oxidoreductase (MANAO), EC 1.1.1.57
   D-Mannonate + Nicotinamide adenine dinucleotide ⇌ D-Fructuronate + H+ + Nicotinamide adenine dinucleotide - reduced  (cytosol)
   Genes: CIOKGNMK_00795 or CIOKGNMK_01711

145. 3-phosphohydroxypyruvate phosphatase (HPYRP)
   3-Phosphohydroxypyruvate + H2O → Hydroxypyruvate + Phosphate  (cytosol)
   Genes: CIOKGNMK_03973

146. Hydroxypyruvate reductase (NADH) (HPYRRx), EC 1.1.1.26, 1.1.1.29, 1.1.1.81
   H+ + Hydroxypyruvate + Nicotinamide adenine dinucleotide - reduced → (R)-Glycerate + Nicotinamide adenine dinucleotide  (cytosol)
   Genes: CIOKGNMK_00376 or CIOKGNMK_01546 or CIOKGNMK_02453 or CIOKGNMK_03024 or CIOKGNMK_03736

147. Hydroxypyruvate reductase (NADPH) (HPYRRy), EC 1.1.1.79, 1.1.1.81
   H+ + Hydroxypyruvate + Nicotinamide adenine dinucleotide phosphate - reduced → (R)-Glycerate + Nicotinamide adenine dinucleotide phosphate  (cytosol)
   Genes: CIOKGNMK_00376 or CIOKGNMK_01546 or CIOKGNMK_02453 or CIOKGNMK_04433

148. Ketoinositol reductase (INOSR)
   2-Inosose + H+ + Nicotinamide adenine dinucleotide phosphate - reduced → Myo-Inositol + Nicotinamide adenine dinucleotide phosphate  (cytosol)
   Genes: CIOKGNMK_00004 or CIOKGNMK_01707

149. B-galactosidase (LACZ), EC 3.2.1.108, 3.2.1.23
   H2O + Lactose → D-Galactose + D-Glucose  (cytosol)
   Genes: CIOKGNMK_02820

150. B-galactosidase (LACZpp), EC 3.2.1.108, 3.2.1.23
   H2O + Lactose → D-Galactose + D-Glucose  (periplasm)
   Genes: CIOKGNMK_01194

151. Lyxose isomerase (LYXI), EC 5.3.1.-
   L-Lyxose → L-Xylulose  (cytosol)
   Genes: CIOKGNMK_00935

152. L-xylulokinase (XYLK2), EC 2.7.1.53
   ATP + L-Xylulose → ADP + H+ + L-Xylulose 5-phosphate  (cytosol)
   Genes: CIOKGNMK_00903 or CIOKGNMK_03440 or CIOKGNMK_04994

153. Malate decarboxylating oxidoreductase (decarboxylating) (MALDDH), EC 1.1.1.83
   D-Malate + Nicotinamide adenine dinucleotide → CO2 + Nicotinamide adenine dinucleotide - reduced + Pyruvate  (cytosol)
   Genes: CIOKGNMK_02125 or CIOKGNMK_04432

154. 2-O-alpha-mannosyl-6-phosphate-D-glycerate hydrolase (MANPGH), EC 3.2.1.170
   H2O + 2(alpha-D-Mannosyl-6-phosphate)-D-glycerate → (R)-Glycerate + D-Mannose 6-phosphate  (cytosol)

155. Mannose 6-phosphate phosphatase (MN6PP)
   H2O + D-Mannose 6-phosphate → D-Mannose + Phosphate  (cytosol)
   Genes: CIOKGNMK_02298 or CIOKGNMK_02470 or CIOKGNMK_02929 or CIOKGNMK_03666

156. Hexokinase (D-mannose:ATP) (HEX4), EC 2.7.1.1, 2.7.1.7
   ATP + D-Mannose → ADP + H+ + D-Mannose 6-phosphate  (cytosol)

157. Phosphomannomutase (PMANM), EC 5.4.2.8
   D-Mannose 1-phosphate ⇌ D-Mannose 6-phosphate  (cytosol)
   Genes: CIOKGNMK_01673

158. 3-Methylbutanoyl-CoA:(acceptor) 2,3-oxidoreductase (MBCOAi), EC 1.3.8.4, 1.3.8.7, 1.3.99.10
   Flavin adenine dinucleotide oxidized + Isovaleryl-CoA ⇌ 3-Methylbut-2-enoyl-CoA + Flavin adenine dinucleotide reduced  (cytosol)

159. 2-methylcitrate dehydratase (MCITD), EC 4.2.1.79
   2-Methylcitrate → Cis-2-Methylaconitate + H2O  (cytosol)

160. 2-methylisocitrate dehydratase (MICITDr), EC 4.2.1.99
   Cis-2-Methylaconitate + H2O ⇌ Methylisocitrate  (cytosol)
   Genes: CIOKGNMK_02652

161. 1-O-Methyl-Beta-D-glucuronidase (METGLCUR)
   H2O + 1-O-methyl-Beta-D-glucuronate → D-Glucuronate + Methanol  (cytosol)

162. Methylmalonyl-CoA mutase (MMM2), EC 5.4.99.2
   Succinyl-CoA → (R)-Methylmalonyl-CoA  (cytosol)

163. Methylmalonyl-CoA epimerase (MME), EC 5.1.99.1
   (R)-Methylmalonyl-CoA ⇌ (S)-Methylmalonyl-CoA  (cytosol)
   Genes: CIOKGNMK_00468 or CIOKGNMK_01549

164. Methylmalonyl-CoA decarboxylase (MMCD), EC 4.1.1.41, 4.1.1.9
   H+ + (S)-Methylmalonyl-CoA → CO2 + Propanoyl-CoA  (cytosol)

165. D-mannonate hydrolyase (MNNH), EC 4.2.1.8
   D-Mannonate → 2-Dehydro-3-deoxy-D-gluconate + H2O  (cytosol)
   Genes: CIOKGNMK_00796 or CIOKGNMK_04416

166. 2-Oxobutanoate formate lyase (OBTFL), EC 2.3.1.54
   2-Oxobutanoate + Coenzyme A → Formate + Propanoyl-CoA  (cytosol)
   Genes: CIOKGNMK_01315 or CIOKGNMK_03285 or (CIOKGNMK_01315 and CIOKGNMK_01316) or (CIOKGNMK_01315 and CIOKGNMK_01316 and CIOKGNMK_03285)

167. Ring 1,2-phenylacetyl-CoA epoxidase (NADPH) (PACCOAE)
   H+ + Nicotinamide adenine dinucleotide phosphate - reduced + O2 + Phenylacetyl-CoA → H2O + Nicotinamide adenine dinucleotide phosphate + Ring 1,2-epoxyphenylacetyl-CoA  (cytosol)
   Genes: CIOKGNMK_01355

168. Ring 1,2-epoxyphenylacetyl-CoA isomerase (oxepin-CoA forming) (REPHACCOAI)
   Ring 1,2-epoxyphenylacetyl-CoA ⇌ 2-oxepin-2(3H)-ylideneacetyl-CoA  (cytosol)

169. Oxepin-CoA hydrolase/ 3-oxo-5,6-dehydrosuberyl-CoA semialdehyde dehydrogenase (NADP+) (OXCOAHDH)
   2-oxepin-2(3H)-ylideneacetyl-CoA + 2 H2O + Nicotinamide adenine dinucleotide phosphate → 3-oxo-5,6-dehydrosuberyl-CoA + 2 H+ + Nicotinamide adenine dinucleotide phosphate - reduced  (cytosol)

170. 3-oxo-5,6-dehydrosuberyl-CoA thiolase (OXDHCOAT), EC 2.3.1.223
   3-oxo-5,6-dehydrosuberyl-CoA + Coenzyme A → 2,3-dehydroadipyl-CoA + Acetyl-CoA  (cytosol)

171. 2,3-dehydroadipyl-CoA hydratase (DHACOAH), EC 4.2.1.17
   2,3-dehydroadipyl-CoA + H2O ⇌ (3S)-3-Hydroxyadipyl-CoA  (cytosol)
   Genes: CIOKGNMK_01019 or CIOKGNMK_01883 or CIOKGNMK_02276

172. 3-hydroxyadipyl-CoA dehydrogenase (NAD+) (HADPCOADH3), EC 1.1.1.157, 1.1.1.35
   (3S)-3-Hydroxyadipyl-CoA + Nicotinamide adenine dinucleotide ⇌ H+ + Nicotinamide adenine dinucleotide - reduced + 3-Oxoadipyl-CoA  (cytosol)

173. Acetyl-CoA:hexanoate-CoA transferase (HXCT), EC 2.8.3.8
   Acetyl-CoA + Hexanoate (n-C6:0) → Acetate + Hexanoyl-CoA (n-C6:0CoA)  (cytosol)
   Genes: CIOKGNMK_00499

174. Phosphoglycolate phosphatase (PGLYCP), EC 3.1.3.18
   2-Phosphoglycolate + H2O → Glycolate + Phosphate  (cytosol)
   Genes: CIOKGNMK_03785

175. Glycolate oxidase (GLYCTO3)
   Glycolate + Menaquinone 8 → Glyoxylate + Menaquinol 8  (cytosol)
   Genes: CIOKGNMK_03701

176. Propane-1,2-diol:NADP+ 1-oxidoreductase (PPDOy), EC 1.1.1
   H+ + D-Lactaldehyde + Nicotinamide adenine dinucleotide phosphate - reduced → (R)-Propane-1,2-diol + Nicotinamide adenine dinucleotide phosphate  (cytosol)
   Genes: CIOKGNMK_02191

177. Phenylpropanoate Dioxygenase (PPPNDO), EC 1.14.12.19
   H+ + Nicotinamide adenine dinucleotide - reduced + O2 + Phenylpropanoate → Cis-3-(3-carboxyethyl)-3,5-cyclohexadiene-1,2-diol + Nicotinamide adenine dinucleotide  (cytosol)

178. 2,3-dihydroxyphenylpropionate dehydrogenase (DHPPD), EC 1.3.1.87
   Cis-3-(3-carboxyethyl)-3,5-cyclohexadiene-1,2-diol + Nicotinamide adenine dinucleotide → 3-(2,3-Dihydroxyphenyl)propanoate + H+ + Nicotinamide adenine dinucleotide - reduced  (cytosol)

179. Ribose 1-phosphokinase (R1PK)
   ATP + Alpha-D-Ribose 1-phosphate → ADP + H+ + D-Ribose 1,5-bisphosphate  (cytosol)

180. Ribose-1,5-bisphosphokinase (R15BPK), EC 2.7.4.23
   ATP + D-Ribose 1,5-bisphosphate → ADP + 5-Phospho-alpha-D-ribose 1-diphosphate  (cytosol)
   Genes: CIOKGNMK_03223

181. Ribose 5-phosphate phosphatase (R5PPpp)
   H2O + Alpha-D-Ribose 5-phosphate → Phosphate + D-Ribose  (periplasm)
   Genes: CIOKGNMK_03117

182. L-rhamnose isomerase (RMI), EC 5.3.1.14
   L-Rhamnose ⇌ L-Rhamnulose  (cytosol)
   Genes: CIOKGNMK_00061 or CIOKGNMK_00935

183. Rhamnulokinase (RMK), EC 2.7.1.5
   ATP + L-Rhamnulose → ADP + H+ + L-Rhamnulose 1-phosphate  (cytosol)
   Genes: CIOKGNMK_00936

184. Ribulose-5-Phosphate Phosphatase (RU5PP)
   H2O + D-Ribulose 5-phosphate → Phosphate + D-Ribulose  (cytosol)
   Genes: CIOKGNMK_01841

185. Sucrose hydrolyzing enzyme (SUCR), EC 2.4.1.10, 2.4.1.4, 2.4.1.9, 3.2.1.10, 3.2.1.20, 3.2.1.26, 3.2.1.48
   H2O + Sucrose → D-Fructose + D-Glucose  (cytosol)

186. D Tagatose 1 phosphate kinase (TAG1PK)
   ATP + D-Tagatose-1-phosphate → ADP + 3 H+ + D-Tagatose 1,6-biphosphate  (cytosol)

187. Taurine dioxygenase (TAUDO), EC 1.14.11.17
   2-Oxoglutarate + O2 + Taurine → Aminoacetaldehyde + CO2 + H+ + Sulfite + Succinate  (cytosol)
   Genes: CIOKGNMK_03809

188. Alpha,alpha-trehalase (periplasm) (TREHpp), EC 3.2.1.28
   H2O + Trehalose → 2 D-Glucose  (periplasm)
   Genes: CIOKGNMK_01545

189. UDP-N-acetyl-D-galactosamine pyrophosphohydrolase (periplasm) (UACGALPpp), EC 3.6.1.45
   H2O + UDP-N-acetyl-D-galactosamine → N-Acetyl-D-galactosamine 1-phosphate + 2 H+ + UMP  (periplasm)
   Genes: CIOKGNMK_03836

190. N-acetyl-D-galactosamine 1-phosphatase (periplasm) (ACGAL1PPpp), EC 3.1.3.10
   N-Acetyl-D-galactosamine 1-phosphate + H2O → N-Acetyl-D-galactosamine + Phosphate  (periplasm)

191. UDP-N-acetyl-D-glucosamine pyrophosphohydrolase (periplasm) (UACGAMPpp), EC 3.6.1.45
   H2O + UDP-N-acetyl-D-glucosamine → N-Acetyl-D-glucosamine 1-phosphate + 2 H+ + UMP  (periplasm)
   Genes: CIOKGNMK_03836

192. N-acetyl-D-glucosamine 1-phosphatase (periplasm) (ACGAM1PPpp), EC 3.1.3.10
   N-Acetyl-D-glucosamine 1-phosphate + H2O → N-Acetyl-D-glucosamine + Phosphate  (periplasm)

193. UDPgalactose pyrophosphohydrolase (UDPGALPpp), EC 3.6.1.45
   H2O + UDPgalactose → Alpha-D-Galactose 1-phosphate + 2 H+ + UMP  (periplasm)
   Genes: CIOKGNMK_03836

194. D-galactose 1-phosphatase (GAL1PPpp), EC 3.1.3.94
   Alpha-D-Galactose 1-phosphate + H2O → D-Galactose + Phosphate  (periplasm)
   Genes: CIOKGNMK_01381

195. UDPglucose pyrophosphohydrolase (UDPGPpp), EC 3.6.1.45, 3.6.1.8, 3.6.1.9
   H2O + UDPglucose → D-Glucose 1-phosphate + 2 H+ + UMP  (periplasm)
   Genes: CIOKGNMK_03836

196. UDP-D-glucuronate pyrophosphohydrolase (periplasm) (UGLCURPpp)
   H2O + UDP-D-glucuronate → D-Glucuronate 1-phosphate + 2 H+ + UMP  (periplasm)
   Genes: CIOKGNMK_03836

197. Glucuronate 1-phosphate phosphatase (periplasm) (GUR1PPpp)
   D-Glucuronate 1-phosphate + H2O → D-Glucuronate + Phosphate  (periplasm)

198. Uridine hydrolase (URIH), EC 3.2.2.3
   H2O + Uridine → D-Ribose + Uracil  (cytosol)
   Genes: CIOKGNMK_01932 or CIOKGNMK_04533

199. Acyl-CoA dehydrogenase (pentanoyl-CoA) (VCOAD)
   Flavin adenine dinucleotide oxidized + Pentanoyl-CoA ⇌ Flavin adenine dinucleotide reduced + Pent-2-enoyl-CoA  (cytosol)

200. Xylose isomerase (XYLI1), EC 5.3.1.5
   D-Xylose ⇌ D-Xylulose  (cytosol)
   Genes: CIOKGNMK_02427

201. Xylulokinase (XYLK), EC 2.7.1.17
   ATP + D-Xylulose → ADP + H+ + D-Xylulose 5-phosphate  (cytosol)
   Genes: CIOKGNMK_00888 or CIOKGNMK_01850 or CIOKGNMK_02426 or CIOKGNMK_04994

202. Gamma-glutamyl-gamma aminobutyric acid dehydrogenase (GGGABADr), EC 1.2.1.-
   Gamma-glutamyl-gamma-butyraldehyde + H2O + Nicotinamide adenine dinucleotide phosphate ⇌ Gamma-glutamyl-gamma aminobutyric acid + 2 H+ + Nicotinamide adenine dinucleotide phosphate - reduced  (cytosol)
   Genes: CIOKGNMK_01576

203. Gamma-glutamyl-gamma-aminobutyric acid hydrolase (GGGABAH), EC 3.5.1.94
   Gamma-glutamyl-gamma aminobutyric acid + H2O → 4-Aminobutanoate + L-Glutamate  (cytosol)
   Genes: CIOKGNMK_01551 or CIOKGNMK_01646

204. Gamma glutamyl putrescine synthase (GGPTRCS), EC 6.3.1.11
   ATP + L-Glutamate + Putrescine → ADP + Gamma-glutamyl-putrescine + H+ + Phosphate  (cytosol)
   Genes: CIOKGNMK_01645

205. Gamma glutamyl putrescine oxidase (GGPTRCO)
   Gamma-glutamyl-putrescine + H2O + O2 → Gamma-glutamyl-gamma-butyraldehyde + Hydrogen peroxide + Ammonium  (cytosol)
   Genes: CIOKGNMK_01574 or CIOKGNMK_01648